One subsystem of AGORA2 Staphylococcus aureus M0427, a genome-scale metabolic model of Staphylococcus aureus M0427, version 2.01: 20 reactions and 19 genes.

reaction | equation | compartment | EC | gene rule | PMID
Deoxyribokinase | ATP + 2-deoxy-D-ribose → 2-deoxy-D-ribose 5-phosphate(2-) + ADP + proton | cytosol | 2.7.1.15 | U11_RS05030 | -
2-Deoxy-D-ribose-5-phosphate acetaldehyde-lyase | 2-deoxy-D-ribose 5-phosphate(2-) ⇌ Acetaldehyde + Glyceraldehyde 3-phosphate | cytosol | 4.1.2.4 | U11_RS14130 or U11_RS04390 | -
Transaldolase | Glyceraldehyde 3-phosphate + Sedoheptulose 7-phosphate ⇌ D-Erythrose 4-phosphate + D-Fructose 6-phosphate | cytosol | 2.2.1.2 | 1157029.3.1662_41.peg | -
Sedoheptulose 1,7-bisphosphate D-glyceraldehyde-3-phosphate-lyase | Sedoheptulose 1,7-bisphosphate ⇌ Dihydroxyacetone phosphate + D-Erythrose 4-phosphate | cytosol | 4.1.2.13 | U11_RS14070 or U11_RS16420 | -
Transketolase | D-Erythrose 4-phosphate + D-xylulose 5-phosphate(2-) ⇌ D-Fructose 6-phosphate + Glyceraldehyde 3-phosphate | cytosol | 2.2.1.1 | 1157029.3.1229_42.peg | -
Transketolase | alpha-D-Ribose 5-phosphate + D-xylulose 5-phosphate(2-) ⇌ Glyceraldehyde 3-phosphate + Sedoheptulose 7-phosphate | cytosol | 2.2.1.1 | 1157029.3.1229_42.peg | -
ATPSedoheptulose 7-phosphate 1-phosphotransferase | ATP + Sedoheptulose 7-phosphate → ADP + proton + Sedoheptulose 1,7-bisphosphate | cytosol | 2.7.1.11 | U11_RS11895 | -
2-Deoxy-D-Ribose 1-Phosphate 1, 5-Phosphomutase Ec:5.4.2.7 | 2-Deoxy-D-ribose 1-phosphate ⇌ 2-deoxy-D-ribose 5-phosphate(2-) | cytosol | 5.4.2.7 | U11_RS04395 | -
glucose 6-phosphate dehydrogenase | D-Glucose 6-phosphate + Nicotinamide adenine dinucleotide phosphate → 6-phospho-D-glucono-1,5-lactone + proton + Nicotinamide adenine dinucleotide phosphate - reduced | cytosol | - | U11_RS10965 | -
6-Phosphogluconolactonase | 6-phospho-D-glucono-1,5-lactone + Water → 6-Phospho-D-gluconate + proton | cytosol | 3.1.1.31 | 1157029.3.1804_32.peg | -
Phosphogluconate Dehydrogenase | 6-Phospho-D-gluconate + Nicotinamide adenine dinucleotide phosphate → Carbon dioxide + Nicotinamide adenine dinucleotide phosphate - reduced + D-ribulose 5-phosphate(2-) | cytosol | 1.1.1.351, 1.1.1.44 | 1157029.3.1399_18.peg | -
Ribulose 5-Phosphate 3-Epimerase | D-ribulose 5-phosphate(2-) ⇌ D-xylulose 5-phosphate(2-) | cytosol | 5.1.3.1 | U11_RS09570 | -
Ribose-5-Phosphate Isomerase | alpha-D-Ribose 5-phosphate ⇌ D-ribulose 5-phosphate(2-) | cytosol | 5.3.1.6 | U11_RS15095 | -
gluconokinase | ATP + D-gluconate → 6-Phospho-D-gluconate + ADP + proton | cytosol | 2.7.1.12 | U11_RS15915 | -
Phosphopentomutase | alpha-D-Ribose 1-phosphate ⇌ alpha-D-Ribose 5-phosphate | cytosol | 5.4.2.-, 5.4.2.2, 5.4.2.7 | U11_RS04395 | -
Phosphoribosylpyrophosphate Synthetase | ATP + alpha-D-Ribose 5-phosphate ⇌ AMP + proton + 5-Phospho-alpha-D-ribose 1-diphosphate | cytosol | 2.7.6.1 | U11_RS06050 | -
Ribokinase | ATP + D-ribose → ADP + proton + alpha-D-Ribose 5-phosphate | cytosol | 2.7.1.15 | U11_RS05030 | -
D-Ribulokinase | ATP + D-ribulose → ADP + proton + D-ribulose 5-phosphate(2-) | cytosol | 2.7.1.47 | U11_RS06390 | -
L-ribulokinase (L-ribulose) | ATP + L-Ribulose → ADP + proton + L-Ribulose 5-phosphate | cytosol | 2.7.1.16 | U11_RS06390 | -
Xylitol Dehydrogenase (D-Xyulose-Forming) | Nicotinamide adenine dinucleotide + xylitol ⇌ proton + Nicotinamide adenine dinucleotide - reduced + D-xylulose | cytosol | 1.1.1.9 | U11_RS04970 or U11_RS04950 | -

Genes: U11_RS05030, U11_RS14130, U11_RS04390, U11_RS14070, U11_RS16420, U11_RS10965, 1157029.3.1399_18.peg, U11_RS15915, U11_RS11895, 1157029.3.1804_32.peg, U11_RS04395, U11_RS06050, U11_RS06390, U11_RS09570, U11_RS15095, 1157029.3.1662_41.peg, 1157029.3.1229_42.peg, U11_RS04970, U11_RS04950

Subsystem: Pentose phosphate pathway